Methane metabolism in an organism or community that the file does not name
Subsystem of Salmonella_SEED_model (hariszaf/Salmonella-infantis-GEM), a genome-scale metabolic model of an organism or community that the file does not name. It holds 5 reactions and 10 genes.
The model file names no subsystems; reactions are grouped by the subsystem or pathway that their identifiers have in BiGG, VMH, KEGG or MetaCyc, so a group may be only a fragment of its pathway.

1. S-(hydroxymethyl)glutathione dehydrogenase, EC 1.-.-.-, 1.1.1.284
   NAD + S-(Hydroxymethyl)glutathione ⇌ NADH + H+ + S-Formylglutathione  (cytosol_0)
   Genes: fig|6666666.963724.peg.2652

2. D arabino hex 3 ulose 6 phosphate isomerase, EC 5.3.1.27
   D-arabino-6-Phospho-hex-3-ulose ⇌ D-fructose-6-phosphate  (cytosol_0)
   Genes: fig|6666666.963724.peg.90 or fig|6666666.963724.peg.2002

3. ATP:D-fructose-6-phosphate 1-phosphotransferase, EC 2.7.1.11
   ATP + D-fructose-6-phosphate ⇌ ADP + H+ + D-fructose-1,6-bisphosphate  (cytosol_0)
   Genes: fig|6666666.963724.peg.687 or fig|6666666.963724.peg.3349

4. D-Fructose-1,6-bisphosphate 1-phosphohydrolase, EC 3.1.3.11
   H2O + D-fructose-1,6-bisphosphate → Phosphate + D-fructose-6-phosphate  (cytosol_0)
   Genes: fig|6666666.963724.peg.3372 or fig|6666666.963724.peg.2984 or fig|6666666.963724.peg.4566

5. D fructose 1 6 bisphosphate D glyceraldehyde 3 phosphate lyase glycerone phosphate forming, EC 4.1.2.13
   D-fructose-1,6-bisphosphate ⇌ Glycerone-phosphate + Glyceraldehyde3-phosphate  (cytosol_0)
   Genes: fig|6666666.963724.peg.138 or fig|6666666.963724.peg.2213